A KEGG organism pathway
Organism: Escherichia coli O157:H7 Sakai (EHEC) (Prokaryotes > Bacteria > Enterobacteria > Escherichia)
Projected from a reference pathway through KEGG orthologs, so not all of it need apply to this organism.

[Reactions]
* 3-Oxo-OPC8-CoA => OPC6-CoA. OPC6-CoA + Acetyl-CoA <=> CoA + 3-Oxo-OPC8-CoA (R07891, EC 2.3.1.16). Catalysed by acetyl-CoA acyltransferase: fadI (ECs_3225), fadA (ECs_4773).
* 3-Oxo-OPC6-CoA => OPC4-CoA. OPC4-CoA + Acetyl-CoA <=> CoA + 3-Oxo-OPC6-CoA (R07895, EC 2.3.1.16). Catalysed by acetyl-CoA acyltransferase: fadI, fadA.
* 3-Oxo-OPC4-CoA => (+)-7-Isojasmonic acid CoA. (+)-7-Isojasmonic acid CoA + Acetyl-CoA <=> CoA + 3-Oxo-OPC4-CoA (R07899, EC 2.3.1.16). Catalysed by acetyl-CoA acyltransferase: fadI, fadA.
* Phosphatidylcholine => (9Z,12Z,15Z)-Octadecatrienoic acid. Phosphatidylcholine + H2O <=> 1-Acyl-sn-glycero-3-phosphocholine + (9Z,12Z,15Z)-Octadecatrienoic acid (R07859, EC 3.1.1.4). Catalysed by phospholipase A1/A2: pldA (ECs_4751).
* Phosphatidylcholine => (9Z,12Z,15Z)-Octadecatrienoic acid. Phosphatidylcholine + H2O <=> 2-Acyl-sn-glycero-3-phosphocholine + (9Z,12Z,15Z)-Octadecatrienoic acid (R07860, EC 3.1.1.32). Catalysed by phospholipase A1/A2: pldA.

The pathway described above: alpha-Linolenic acid metabolism - Escherichia coli O157:H7 Sakai (EHEC)
KEGG pathway ecs00592
Class: Metabolism > Lipid metabolism
